One subsystem of AGORA2 Lactobacillus jensenii 115 3 CHN, a genome-scale metabolic model of Lactobacillus jensenii 115 3 CHN, version 2.01: 18 reactions and 2 genes.
Reactions are grouped by the subsystem they have in other AGORA2 strains.

1. Hydrolysis of L-alanyl-L-aspartate, EC 3.4.11.23
   L-alanyl-L-aspartate + H2O <=> L-alanine + L-aspartate  (cytoplasm)
   Genes: HMPREF0974_RS02285 or HMPREF0974_RS01330

2. Hydrolysis of L-alanyl-L-glutamine, EC 3.4.11.23
   L-alanyl-L-glutamine + H2O <=> L-alanine + L-glutamine  (cytoplasm)
   Genes: HMPREF0974_RS02285 or HMPREF0974_RS01330

3. Hydrolysis of L-alanyl-L-glutamate, EC 3.4.11.23
   L-alanyl-L-glutamate + H2O <=> L-alanine + L-glutamate  (cytoplasm)
   Genes: HMPREF0974_RS02285 or HMPREF0974_RS01330

4. Hydrolysis of L-alanylglycine, EC 3.4.11.23
   L-alanylglycine + H2O <=> L-alanine + Glycine  (cytoplasm)
   Genes: HMPREF0974_RS02285 or HMPREF0974_RS01330

5. Hydrolysis of L-alanyl-L-histidine, EC 3.4.11.23
   L-alanyl-L-histidine + H2O <=> L-alanine + L-histidine  (cytoplasm)
   Genes: HMPREF0974_RS02285 or HMPREF0974_RS01330

6. Hydrolysis of L-alanyl-L-leucine, EC 3.4.11.23
   L-alanyl-L-leucine + H2O <=> L-alanine + L-leucine  (cytoplasm)
   Genes: HMPREF0974_RS02285 or HMPREF0974_RS01330

7. Hydrolysis of L-alanyl-L-threonine, EC 3.4.11.23
   L-alanyl-L-threonine + H2O <=> L-alanine + L-threonine  (cytoplasm)
   Genes: HMPREF0974_RS02285 or HMPREF0974_RS01330

8. Hydrolysis of L-methionyl-L-alanine, EC 3.4.11.23
   H2O + L-methionyl-L-alanine <=> L-alanine + L-methionine  (cytoplasm)
   Genes: HMPREF0974_RS02285 or HMPREF0974_RS01330

9. Hydrolysis of Glycyl-L-methionine, EC 3.4.11.23
   Glycyl-L-methionine + H2O <=> Glycine + L-methionine  (cytoplasm)
   Genes: HMPREF0974_RS02285 or HMPREF0974_RS01330

10. Hydrolysis of Glycyl-L-asparagine, EC 3.4.11.23
   Glycyl-L-asparagine + H2O <=> L-asparagine + Glycine  (cytoplasm)
   Genes: HMPREF0974_RS02285 or HMPREF0974_RS01330

11. Hydrolysis of Glycyl-L-aspartate, EC 3.4.11.23
   Glycyl-L-aspartate + H2O <=> L-aspartate + Glycine  (cytoplasm)
   Genes: HMPREF0974_RS02285 or HMPREF0974_RS01330

12. Hydrolysis of Glycyl-L-glutamine, EC 3.4.11.23
   Glycyl-L-glutamine + H2O <=> L-glutamine + Glycine  (cytoplasm)
   Genes: HMPREF0974_RS02285 or HMPREF0974_RS01330

13. Hydrolysis of Glycyl-L-glutamate, EC 3.4.11.23
   Glycyl-L-glutamate + H2O <=> L-glutamate + Glycine  (cytoplasm)
   Genes: HMPREF0974_RS02285 or HMPREF0974_RS01330

14. Hydrolysis of Glycylleucine, EC 3.4.11.2
   Glycylleucine + H2O <=> Glycine + L-leucine  (cytoplasm)
   Genes: HMPREF0974_RS02285 or HMPREF0974_RS01330

15. Hydrolysis of Glycylphenylalanine, EC 3.4.11.2
   Glycylphenylalanine + H2O <=> Glycine + L-phenylalanine  (cytoplasm)
   Genes: HMPREF0974_RS02285 or HMPREF0974_RS01330

16. Hydrolysis of Prolylglycine, EC 3.4.13.18
   Glycylproline + H2O <=> Glycine + L-proline  (cytoplasm)
   Genes: HMPREF0974_RS02285 or HMPREF0974_RS01330

17. Hydrolysis of Glycyl-L-tyrosine, EC 3.4.11.23
   Glycyl-L-tyrosine + H2O <=> Glycine + L-tyrosine  (cytoplasm)
   Genes: HMPREF0974_RS02285 or HMPREF0974_RS01330

18. Gly-Cys aminopeptidase
   Gly-Cys + H2O => L-cysteine + Glycine  (cytoplasm)
   Genes: HMPREF0974_RS02285 or HMPREF0974_RS01330

Subsystem: Peptide metabolism